One subsystem of AGORA2 Helicobacter pylori v225d, a genome-scale metabolic model of Helicobacter pylori v225d, version 2.01: 3 reactions and 4 genes.
Reactions are grouped by the subsystem they have in other AGORA2 strains.

1. Inositol-1, 4, 5-Trisphosphate 3-Kinase
   ATP + 1D-myo-inositol 1,4,5-trisphosphate(6-) => ADP + H+ + 1D-myo-inositol 1,3,4,5-tetrakisphosphate(8-)  (cytoplasm)
   Genes: HPV225_RS01615 or WP_000833971.1
   MetaNetX MNXR101564

2. myo-Inositol-hexakisphosphate 6-phosphohydrolase
   H2O + myo-inositol hexakisphosphate(12-) <=> myo-inositol 1,3,4,5,6-pentakisphosphate(10-) + phosphate  (cytoplasm)
   Genes: HPV225_RS03105

3. ATP:1-phosphatidyl-1D-myo-inositol-4-phosphate 5-phosphotransferase
   ATP + 1-phosphatidyl-1D-myo-inositol 4-phosphate(3-) <=> ADP + H+ + phosphatidylinositol 4,5-bisphosphate  (cytoplasm)
   Genes: WP_001164297.1

Subsystem: Inositol phosphate metabolism